AGORA2 Escherichia coli p0305293 6: Folate metabolism
Organism: Escherichia coli p0305293 6
24 reactions and 19 genes.

1. 4-amino-4-deoxychorismate synthase (ADCS), EC 2.6.1.85
   chorismate + L-glutamine => 4-amino-4-deoxychorismate + L-glutamate  (cytosol)
   Genes: 1116094.3.1899_22.peg or 1116094.3.3421_21.peg

2. 4-aminobenzoate synthase (ADCL), EC 4.1.3.38
   4-amino-4-deoxychorismate => 4-Aminobenzoate + H+ + Pyruvate  (cytosol)
   Genes: 1116094.3.1163.peg

3. dihydropteroate synthase (DHPS), EC 2.5.1.15
   2-Amino-4-hydroxy-6-hydroxymethyl-7,8-dihydropteridine + 4-Aminobenzoate => Dihydropteroate + H2O  (cytosol)
   Genes: ECP03052936_RS07820

4. dihydrofolate synthase (DHFS), EC 6.3.2.12
   ATP + Dihydropteroate + L-glutamate => ADP + 7,8-Dihydrofolate + H+ + phosphate  (cytosol)
   Genes: 1116094.3.2379_11_19.peg

5. dihydrofolate reductase (DHFOR2), EC 1.5.1.3
   7,8-Dihydrofolate + NADP+ <=> Folate + NADPH  (cytosol)
   Genes: ECP03052936_RS15180 or ECP03052936_RS22965

6. Dihydrofolate Reductase (DHFR), EC 1.5.1.3
   7,8-Dihydrofolate + H+ + NADPH <=> NADP+ + 5,6,7,8-Tetrahydrofolate  (cytosol)
   Genes: 1116094.3.41_12.peg

7. TetrahydrofolateL-glutamate gamma-ligase (ADP-forming) (FPGS_tm), EC 6.3.2.17
   ATP + L-glutamate + 5,6,7,8-Tetrahydrofolate => ADP + H+ + phosphate + Tetrahydrofolyl-[Glu](2)  (cytosol)
   Genes: 1116094.3.2379_11_19.peg

8. dihydropteroate synthase (FOLD3), EC 2.5.1.15
   2-Amino-4-hydroxy-6-hydroxymethyl-7,8-dihydropteridine diphosphate + 4-Aminobenzoate => Dihydropteroate + Diphosphate  (cytosol)
   Genes: 1116094.3.3297.peg

9. Folylpolyglutamate Synthetase (10Fthf) (FPGS7), EC 6.3.2.17
   10-Formyltetrahydrofolate + ATP + 4 L-glutamate => 10-formyltetrahydrofolate-[Glu](5) + ADP + 3 H2O + H+ + phosphate  (cytosol)
   Genes: ECP03052936_RS12125 and ECP03052936_RS12125

10. alkaline phosphatase (Dihydroneopterin) (AKP1), EC 3.1.3.1
   7,8-dihydroneopterin 3-triphosphate(4-) + 3 H2O => Dihydroneopterin + 2 H+ + 3 phosphate  (cytosol)
   Genes: ECP03052936_RS21480

11. dihydroneopterin aldolase (DHNPA), EC 4.1.2.25
   Dihydroneopterin => 2-Amino-4-hydroxy-6-hydroxymethyl-7,8-dihydropteridine + glycolaldehyde  (cytosol)
   Genes: 1116094.3.3184_7.peg

12. 2-amino-4-hydroxy-6-hydroxymethyldihydropteridine diphosphokinase (HPPK), EC 2.7.6.3
   2-Amino-4-hydroxy-6-hydroxymethyl-7,8-dihydropteridine + ATP => 2-Amino-4-hydroxy-6-hydroxymethyl-7,8-dihydropteridine diphosphate + AMP + H+  (cytosol)
   Genes: 1116094.3.137.peg

13. Meso-diaminopimelate D-dehydrogenase (DAPMDH), EC 1.4.1.16
   meso-2,6-Diaminoheptanedioate + H2O + NADP+ <=> H+ + L-2-Amino-6-oxopimelate + NADPH + Ammonium  (cytosol)
   Genes: 1116094.3.2877.peg

14. Dihydroneopterin triphosphate pyrophosphatase (DNTPPA), EC 3.6.1.-
   7,8-dihydroneopterin 3-triphosphate(4-) + H2O => Dihydroneopterin monophosphate + H+ + Diphosphate  (cytosol)

15. Dihydroneopterin monophosphate dephosphorylase (DNMPPA), EC 3.6.1.-
   Dihydroneopterin monophosphate + H2O => Dihydroneopterin + phosphate  (cytosol)

16. 5-Formethyltetrahydrofolate Cyclo-Ligase (FTHFCL), EC 6.3.3.2
   5-formyltetrahydrofolate(2-) + ATP => ADP + 5,10-Methenyltetrahydrofolate + phosphate  (cytosol)
   Genes: ECP03052936_RS09405

17. Methenyltetrahydrofolate Cyclohydrolase (MTHFC), EC 3.5.4.9
   H2O + 5,10-Methenyltetrahydrofolate <=> 10-Formyltetrahydrofolate + H+  (cytosol)
   Genes: ECP03052936_RS20810 and ECP03052936_RS20810

18. formyltetrahydrofolate deformylase (FTHFD), EC 3.5.1.10
   10-Formyltetrahydrofolate + H2O => Formate + H+ + 5,6,7,8-Tetrahydrofolate  (cytosol)
   Genes: ECP03052936_RS17050

19. Methylenetetrahydrofolate Dehydrogenase (NADP) (MTHFD), EC 1.5.1.5
   5,10-Methylenetetrahydrofolate + NADP+ <=> 5,10-Methenyltetrahydrofolate + NADPH  (cytosol)
   Genes: ECP03052936_RS20810 and ECP03052936_RS20810

20. methylenetetrahydrofolate reductase NADPH2 (METFR), EC 1.5.1.20
   5-Methyltetrahydrofolate + NADP+ <=> 2 H+ + 5,10-Methylenetetrahydrofolate + NADPH  (cytosol)
   Genes: ECP03052936_RS04375

21. GTP 7, 8-8, 9-Dihydrolase (r0120), EC 3.5.4.16
   GTP + H2O => Formamidopyrimidine nucleoside triphosphate  (cytosol)
   Genes: ECP03052936_RS12860

22. Formamidopyrimidine Nucleoside Triphosphate 7, 8-8, 9-Dihydrolase (r0775), EC 3.5.4.16
   Formamidopyrimidine nucleoside triphosphate + H2O => 2,5-Diaminopyrimidine nucleoside triphosphate + Formate + H+  (cytosol)
   Genes: ECP03052936_RS12860

23. GTP 7, 8-8, 9-Dihydrolase (r0777), EC 3.5.4.16
   2,5-Diaminopyrimidine nucleoside triphosphate => 2,5-Diamino-6-(5-triphosphoryl-3,4-trihydroxy-2-oxopentyl)- amino-4-oxopyrimidine  (cytosol)
   Genes: ECP03052936_RS12860

24. 2-Amino-4-Hydroxy-6- (Erythro-1, 2, 3-Trihydroxypropyl) Dihydropteridine Triphosphate 7, 8-8, 9-Dihydrolase (r0708), EC 3.5.4.16
   7,8-dihydroneopterin 3-triphosphate(4-) + H2O => 2,5-Diamino-6-(5-triphosphoryl-3,4-trihydroxy-2-oxopentyl)- amino-4-oxopyrimidine  (cytosol)
   Genes: ECP03052936_RS12860